Vibrio cholerae O1 biovar eltor str. N16961 (ModelSEED/ProjectNotebooks): Starch and sucrose metabolism
Organism: Vibrio cholerae O1 biovar El Tor str. N16961
3 reactions and 4 genes.
The model file names no subsystems; reactions are grouped by the subsystem or pathway that their identifiers have in BiGG, VMH, KEGG or MetaCyc, so a group may be only a fragment of its pathway.

1. Sucrose 6-phosphate fructohydrolase (rxn02760), EC 3.2.1.26
   6-Phosphosucrose + H2O <=> D-Fructose + D-glucose-6-phosphate  (cytosol)
   Genes: peg_3385

2. alpha,alpha-Trehalose-6-phosphate phosphoglucohydrolase (rxn00606), EC 3.2.1.122, 3.2.1.93
   Trehalose 6-phosphate + H2O <=> D-glucose-6-phosphate + D-Glucose  (cytosol)
   Genes: peg_899

3. ATP:alpha-D-glucose-1-phosphate adenyltransferase (rxn00695), EC 2.7.7.27
   Glucose-1-phosphate + ATP <=> ADPglucose + PPi  (cytosol)
   Genes: peg_1704 or peg_3427

Genes: peg_3385, peg_899, peg_1704, peg_3427